PHAs Metabolism in an organism or community that the file does not name
Subsystem of GCF_009874205.1 (pascalaldo/bigg_models_data), a genome-scale metabolic model of an organism or community that the file does not name. It holds 4 reactions.
The model file names no subsystems; reactions are grouped by the subsystem or pathway that their identifiers have in BiGG, VMH, KEGG or MetaCyc, so a group may be only a fragment of its pathway.

reaction | equation | compartment | EC | gene rule | PMID
R 3 Hydroxyacid Acyl CoA Synthetase  C101 | 3 Hydroxy 4Z decenic acid + ATP + CoA -> 3 Hydroxy 4Z decenoyl CoA + AMP + Diphosphate | cytosol | - | - | -
3 hydroxyacyl Coa dehydratase   R  3 hydroxy  4Z  decenyl CoA | 3 Hydroxy 4Z decenoyl CoA <-> 2 trans 4 cis decadienoyl CoA + H2O | cytosol | - | - | -
R  Hydroxyacyl CoANADP oxidoreductase | 3-Oxododecanoyl-CoA + H+ + NADPH <-> (R)-3-Hydroxydodecanoyl-CoA + NADP+ | cytosol | - | - | -
R hydroxy acyl CoA thioesterase  C120 | (R)-3-Hydroxydodecanoyl-CoA + H2O -> 3 Hydroxydodecanoic acid + CoA + H+ | cytosol | - | - | -